# Cyanoamino acid metabolism - Alteromonas macleodii Balearic Sea AD45
KEGG pathway amb00460
Organism: Alteromonas macleodii Balearic Sea AD45 (Prokaryotes > Bacteria > other Gammaproteobacteria > Alteromonas)
Genes are placed on KEGG's reference pathway by orthology. The organism may not use every step.
Class: Metabolism > Metabolism of other amino acids

Reactions
* L-Asparagine => L-Aspartate. L-Asparagine + H2O <=> L-Aspartate + Ammonia (R00485, EC 3.5.1.1). Catalysed by L-asparaginase: ansA (AMBAS45_09160); L-asparaginase / beta-aspartyl-peptidase: AMBAS45_08265.
* 3-Cyano-L-alanine => gamma-Glutamyl-beta-cyanoalanine. 3-Cyano-L-alanine + L-Glutamate <=> gamma-Glutamyl-beta-cyanoalanine + H2O (R03970, EC 2.3.2.2). Catalysed by gamma-glutamyltranspeptidase / glutathione hydrolase: AMBAS45_01820, AMBAS45_02420, AMBAS45_10975.
* 3-Aminopropiononitrile => gamma-Glutamyl-beta-aminopropiononitrile. 3-Aminopropiononitrile + L-Glutamate <=> gamma-Glutamyl-beta-aminopropiononitrile + H2O (R03971, EC 2.3.2.2). Catalysed by gamma-glutamyltranspeptidase / glutathione hydrolase: AMBAS45_01820, AMBAS45_02420, AMBAS45_10975.
* Dhurrin => (S)-4-Hydroxymandelonitrile. Dhurrin + H2O <=> (S)-4-Hydroxymandelonitrile + beta-D-Glucose (R10035, EC 3.2.1.21). Catalysed by beta-glucosidase: AMBAS45_18490; beta-glucosidase: AMBAS45_18500.
* Glycine <=> L-Serine. 5,10-Methylenetetrahydrofolate + Glycine + H2O <=> Tetrahydrofolate + L-Serine (R00945, EC 2.1.2.1). Catalysed by glycine hydroxymethyltransferase: glyA (AMBAS45_02500), glyA (AMBAS45_12975).
* Prunasin => Mandelonitrile. Prunasin + H2O <=> Mandelonitrile + D-Glucose (R02558, EC 3.2.1.21). Catalysed by beta-glucosidase: AMBAS45_18490; beta-glucosidase: AMBAS45_18500.
* Amygdalin => Prunasin. Prunasin + D-Glucose <=> Amygdalin + H2O (R02985, EC 3.2.1.21). Catalysed by beta-glucosidase: AMBAS45_18490; beta-glucosidase: AMBAS45_18500.
* Lotaustralin => (2R)-2-Hydroxy-2-methylbutanenitrile. Lotaustralin + H2O <=> (2R)-2-Hydroxy-2-methylbutanenitrile + beta-D-Glucose (R10039, EC 3.2.1.21). Catalysed by beta-glucosidase: AMBAS45_18490; beta-glucosidase: AMBAS45_18500.
* Linamarin => Acetone cyanohydrin. Linamarin + H2O <=> Acetone cyanohydrin + beta-D-Glucose (R10040, EC 3.2.1.21). Catalysed by beta-glucosidase: AMBAS45_18490; beta-glucosidase: AMBAS45_18500.
